# Pyruvate metabolism - Erythrobacter litoralis HTCC2594
KEGG pathway eli00620
Organism: Erythrobacter litoralis HTCC2594 (Prokaryotes > Bacteria > Alphaproteobacteria > Erythrobacter)
Derived from the reference map by orthology, which does not show that the pathway is active here.
Class: Metabolism > Carbohydrate metabolism

[Pyruvate oxidation, pyruvate => acetyl-CoA (module M00307, complete in this genome)]
1. Pyruvate + Thiamin diphosphate => 2-(alpha-Hydroxyethyl)thiamine diphosphate. Pyruvate + Thiamin diphosphate <=> 2-(alpha-Hydroxyethyl)thiamine diphosphate + CO2 (R00014, EC 1.2.4.1). Catalysed by pyruvate dehydrogenase E1 component subunit alpha: ELI_06405; pyruvate dehydrogenase E1 component subunit beta: ELI_06400.
2. 2-(alpha-Hydroxyethyl)thiamine diphosphate + Enzyme N6-(lipoyl)lysine <=> [Dihydrolipoyllysine-residue acetyltransferase] S-acetyldihydrolipoyllysine + Thiamin diphosphate (R03270, EC 1.2.4.1). Catalysed by pyruvate dehydrogenase E1 component subunit alpha: ELI_06405; pyruvate dehydrogenase E1 component subunit beta: ELI_06400.
3. [Dihydrolipoyllysine-residue acetyltransferase] S-acetyldihydrolipoyllysine <=> Acetyl-CoA + Enzyme N6-(dihydrolipoyl)lysine. Acetyl-CoA + Enzyme N6-(dihydrolipoyl)lysine <=> CoA + [Dihydrolipoyllysine-residue acetyltransferase] S-acetyldihydrolipoyllysine (R02569, EC 2.3.1.12). Catalysed by pyruvate dehydrogenase E2 component (dihydrolipoyllysine-residue acetyltransferase): ELI_06130.
- Alternative to steps 1-3: Pyruvate => Acetyl-CoA. Pyruvate + CoA + NAD+ <=> Acetyl-CoA + CO2 + NADH + H+ (R00209, EC 1.2.1.104). Catalysed by pyruvate dehydrogenase E1 component subunit alpha: ELI_06405; pyruvate dehydrogenase E1 component subunit beta: ELI_06400; dihydrolipoyl dehydrogenase: ELI_06145, ELI_08010; pyruvate dehydrogenase E2 component (dihydrolipoyllysine-residue acetyltransferase): ELI_06130. Alternatively: 2 Reduced ferredoxin + Acetyl-CoA + CO2 + 2 H+ <=> 2 Oxidized ferredoxin + Pyruvate + CoA (R01196, EC 1.2.7.11). Catalysed by 2-oxoglutarate/2-oxoacid ferredoxin oxidoreductase subunit alpha: ELI_07070; 2-oxoglutarate/2-oxoacid ferredoxin oxidoreductase subunit beta: ELI_07065.
4. Enzyme N6-(dihydrolipoyl)lysine <=> Enzyme N6-(lipoyl)lysine. Enzyme N6-(dihydrolipoyl)lysine + NAD+ <=> Enzyme N6-(lipoyl)lysine + NADH + H+ (R07618, EC 1.8.1.4). Catalysed by dihydrolipoyl dehydrogenase: ELI_06145, ELI_08010.

[CAM (Crassulacean acid metabolism), dark (module M00168, complete in this genome)]
1. Phosphoenolpyruvate + CO2 => Oxaloacetate. Orthophosphate + Oxaloacetate <=> H2O + Phosphoenolpyruvate + CO2 (R00345, EC 4.1.1.31). Catalysed by phosphoenolpyruvate carboxylase: ELI_00525.
2. Oxaloacetate <=> (S)-Malate. (S)-Malate + NAD+ <=> Oxaloacetate + NADH + H+ (R00342, EC 1.1.1.37). Catalysed by malate dehydrogenase: ELI_07980.

[CAM (Crassulacean acid metabolism), light (module M00169, complete in this genome)]
1. (S)-Malate <=> Pyruvate + CO2. (S)-Malate + NADP+ <=> Pyruvate + CO2 + NADPH + H+ (R00216, EC 1.1.1.40). Catalysed by malate dehydrogenase (oxaloacetate-decarboxylating)(NADP+): ELI_14205.
2. Pyruvate <=> Phosphoenolpyruvate. ATP + Pyruvate + Orthophosphate <=> AMP + Phosphoenolpyruvate + Diphosphate (R00206, EC 2.7.9.1). Catalysed by pyruvate, orthophosphate dikinase: ELI_05870.

[Further reactions]
- Phosphoenolpyruvate => Pyruvate. ATP + Pyruvate <=> ADP + Phosphoenolpyruvate (R00200, EC 2.7.1.40). Catalysed by pyruvate kinase: ELI_14485.
- Acetate <=> Acetyl adenylate. ATP + Acetate <=> Diphosphate + Acetyl adenylate (R00316, EC 6.2.1.1). Catalysed by acetyl-CoA synthetase: ELI_04660.
- Acetyl adenylate <=> Acetyl-CoA. Acetyl adenylate + CoA <=> AMP + Acetyl-CoA (R00236, EC 6.2.1.1). Catalysed by acetyl-CoA synthetase: ELI_04660.
- Acetyl-CoA => Acetoacetyl-CoA. 2 Acetyl-CoA <=> CoA + Acetoacetyl-CoA (R00238, EC 2.3.1.16, 2.3.1.9). Catalysed by acetyl-CoA C-acetyltransferase: ELI_00285, ELI_00045, ELI_06705, ELI_12035, ELI_01475, ELI_12090.
- Acetyl-CoA => (S)-Malate. (S)-Malate + CoA <=> Acetyl-CoA + H2O + Glyoxylate (R00472, EC 2.3.3.9). Catalysed by malate synthase: ELI_08910.
- Acetyl-CoA => Malonyl-CoA. ATP + Acetyl-CoA + HCO3- <=> ADP + Orthophosphate + Malonyl-CoA (R00742, EC 6.4.1.2). Catalysed by acetyl-CoA carboxylase, biotin carboxylase subunit: ELI_03100; acetyl-CoA carboxylase carboxyl transferase subunit alpha: ELI_04990; acetyl-CoA carboxylase carboxyl transferase subunit beta: ELI_07600; acetyl-CoA carboxylase biotin carboxyl carrier protein: ELI_03105.
- Acetyl-CoA => alpha-Isopropylmalate. alpha-Isopropylmalate + CoA <=> Acetyl-CoA + 3-Methyl-2-oxobutanoic acid + H2O (R01213, EC 2.3.3.13). Catalysed by 2-isopropylmalate synthase: ELI_05465.
- Oxaloacetate <=> Phosphoenolpyruvate. ATP + Oxaloacetate <=> ADP + Phosphoenolpyruvate + CO2 (R00341, EC 4.1.1.49). Catalysed by phosphoenolpyruvate carboxykinase (ATP): ELI_02140.
- Phosphoenolpyruvate => Pyruvate. Nucleoside triphosphate + Pyruvate <=> NDP + Phosphoenolpyruvate (R02320, EC 2.7.1.40). Catalysed by pyruvate kinase: ELI_14485.
- (S)-Malate <=> Fumarate. (S)-Malate <=> Fumarate + H2O (R01082, EC 4.2.1.2). Catalysed by fumarate hydratase, class I: ELI_12905.
- (S)-Lactate => Pyruvate. (S)-Lactate + 2 Ferricytochrome c <=> Pyruvate + 2 Ferrocytochrome c + 2 H+ (R00196, EC 1.1.2.3). Catalysed by L-lactate dehydrogenase (cytochrome): ELI_05490.
- Ethanol <=> Acetaldehyde. Ethanol + NAD+ <=> Acetaldehyde + NADH + H+ (R00754, EC 1.1.1.1). Catalysed by S-(hydroxymethyl)glutathione dehydrogenase / alcohol dehydrogenase: ELI_11375, ELI_09625.
- (R)-S-Lactoylglutathione => (R)-Lactate. (R)-S-Lactoylglutathione + H2O <=> Glutathione + (R)-Lactate (R01736, EC 3.1.2.6). Catalysed by hydroxyacylglutathione hydrolase: ELI_07510, ELI_04545, ELI_08640.
- (R)-S-Lactoylglutathione <=> Methylglyoxal. (R)-S-Lactoylglutathione <=> Glutathione + Methylglyoxal (R02530, EC 4.4.1.5). Catalysed by lactoylglutathione lyase: ELI_01235.

[Compounds on the reference map, across all species]
Pyruvate; Acetyl-CoA; Acetate; Oxaloacetate; Succinate; Formate; Thiamin diphosphate; Phosphoenolpyruvate; Malonyl-CoA; Acetaldehyde; Fumarate; (S)-Malate; (S)-Lactate; Acetyl phosphate; (R)-Lactate; Acetoacetyl-CoA; (S)-Lactaldehyde; Ethanol; Methylglyoxal; (R)-Lactaldehyde; (R)-2-Hydroxybutane-1,2,4-tricarboxylate; (R)-2-Ethylmalate; alpha-Isopropylmalate; Acetylenedicarboxylate; (R)-S-Lactoylglutathione; 2-Hydroxyethylenedicarboxylate; 2-(alpha-Hydroxyethyl)thiamine diphosphate; Acetyl adenylate; 2-Propylmalate; Enzyme N6-(lipoyl)lysine; Enzyme N6-(dihydrolipoyl)lysine; [Dihydrolipoyllysine-residue acetyltransferase] S-acetyldihydrolipoyllysine

[Modules complete in this genome]
- CAM (Crassulacean acid metabolism), dark (M00168)
- Pyruvate oxidation, pyruvate => acetyl-CoA (M00307)
- CAM (Crassulacean acid metabolism), light (M00169)

[Related pathways]
- Glycolysis / Gluconeogenesis; Citrate cycle (TCA cycle); Fatty acid biosynthesis; Alanine, aspartate and glutamate metabolism; Glycine, serine and threonine metabolism; Valine, leucine and isoleucine biosynthesis; Lysine biosynthesis; Glyoxylate and dicarboxylate metabolism; Propanoate metabolism; Butanoate metabolism; Nicotinate and nicotinamide metabolism
